AGORA2 Roseburia inulinivorans DSM 16841: Transport, extracellular
Organism: Roseburia inulinivorans DSM 16841
125 reactions and 99 genes.

reaction | equation | compartment | EC | gene rule | PMID
12PPDt: S-Propane-1,2-diol facilitated transport | (S)-propane-1,2-diol [extracellular space] <=> (S)-propane-1,2-diol [cytosol] | several | - | - | -
ACALDt: Acetaldehyde Reversible Transport | Acetaldehyde [extracellular space] <=> Acetaldehyde [cytosol] | several | - | - | -
ACGApts: N-Acetyl-D-glucosamine transport via PEP:Pyr PTS | N-acetyl-D-glucosamine [extracellular space] + Phosphoenolpyruvate [cytosol] => N-acetyl-D-glucosamine 6-phosphate(2-) [cytosol] + Pyruvate [cytosol] | several | 2.7.1.69 | (622312.4.peg.2357 and 622312.4.peg.3682 and 622312.4.peg.3685 and 622312.4.peg.3686 and 622312.4.peg.3910 and 622312.4.peg.3911 and 622312.4.peg.3912) or (622312.4.peg.3682 and 622312.4.peg.3685 and 622312.4.peg.3686) | -
ACtr: acetate transporter | Acetate [extracellular space] <=> Acetate [cytosol] | several | - | - | -
ADOCBLabc: Adenosylcobalamin transport via ABC system | Adenosylcobalamin [extracellular space] + ATP [cytosol] + Water [cytosol] => Adenosylcobalamin [cytosol] + ADP [cytosol] + proton [cytosol] + hydrogenphosphate [cytosol] | several | - | 622312.4.1668_54.peg or 622312.4.1670_56.peg or 622312.4.1671_55.peg | -
ALAASPabc: L-alanyl-L-aspartate transport via ABC system | L-alanyl-L-aspartate [extracellular space] + ATP [cytosol] + Water [cytosol] => ADP [cytosol] + L-alanyl-L-aspartate [cytosol] + proton [cytosol] + hydrogenphosphate [cytosol] | several | - | (622312.4.peg.3580 and 622312.4.peg.3581) or (622312.4.peg.3662 and 622312.4.peg.3667) or (622312.4.peg.3915 and 622312.4.peg.3916) or (622312.4.peg.618 and 622312.4.peg.621 and 622312.4.peg.622 and 622312.4.peg.623) | -
ALAGLNabc: L-alanyl-L-glutamine transport via ABC system | L-alanyl-L-glutamine [extracellular space] + ATP [cytosol] + Water [cytosol] => ADP [cytosol] + L-alanyl-L-glutamine [cytosol] + proton [cytosol] + hydrogenphosphate [cytosol] | several | - | (622312.4.peg.3580 and 622312.4.peg.3581) or (622312.4.peg.3662 and 622312.4.peg.3667) or (622312.4.peg.3915 and 622312.4.peg.3916) or (622312.4.peg.618 and 622312.4.peg.621 and 622312.4.peg.622 and 622312.4.peg.623) | -
ALAGLUabc: L-alanyl-L-glutamate transport via ABC system | L-alanyl-L-glutamate [extracellular space] + ATP [cytosol] + Water [cytosol] => ADP [cytosol] + L-alanyl-L-glutamate [cytosol] + proton [cytosol] + hydrogenphosphate [cytosol] | several | - | (622312.4.peg.3580 and 622312.4.peg.3581) or (622312.4.peg.3662 and 622312.4.peg.3667) or (622312.4.peg.3915 and 622312.4.peg.3916) or (622312.4.peg.618 and 622312.4.peg.621 and 622312.4.peg.622 and 622312.4.peg.623) | -
ALAGLYabc: L-alanylglycine transport via ABC system | L-alanylglycine [extracellular space] + ATP [cytosol] + Water [cytosol] => ADP [cytosol] + L-alanylglycine [cytosol] + proton [cytosol] + hydrogenphosphate [cytosol] | several | - | (622312.4.peg.3580 and 622312.4.peg.3581) or (622312.4.peg.3662 and 622312.4.peg.3667) or (622312.4.peg.3915 and 622312.4.peg.3916) or (622312.4.peg.618 and 622312.4.peg.621 and 622312.4.peg.622 and 622312.4.peg.623) | -
ALAHISabc: L-alanyl-L-histidine transport via ABC system | L-alanyl-L-histidine [extracellular space] + ATP [cytosol] + Water [cytosol] => ADP [cytosol] + L-alanyl-L-histidine [cytosol] + proton [cytosol] + hydrogenphosphate [cytosol] | several | - | (622312.4.peg.3580 and 622312.4.peg.3581) or (622312.4.peg.3662 and 622312.4.peg.3667) or (622312.4.peg.3915 and 622312.4.peg.3916) or (622312.4.peg.618 and 622312.4.peg.621 and 622312.4.peg.622 and 622312.4.peg.623) | -
ALALEUabc: L-alanyl-L-leucine transport via ABC system | L-alanyl-L-leucine [extracellular space] + ATP [cytosol] + Water [cytosol] => ADP [cytosol] + L-alanyl-L-leucine [cytosol] + proton [cytosol] + hydrogenphosphate [cytosol] | several | - | (622312.4.peg.3580 and 622312.4.peg.3581) or (622312.4.peg.3662 and 622312.4.peg.3667) or (622312.4.peg.3915 and 622312.4.peg.3916) or (622312.4.peg.618 and 622312.4.peg.621 and 622312.4.peg.622 and 622312.4.peg.623) | -
ALATHRabc: L-alanyl-L-threonine transport via ABC system | L-alanyl-L-threonine [extracellular space] + ATP [cytosol] + Water [cytosol] => ADP [cytosol] + L-alanyl-L-threonine [cytosol] + proton [cytosol] + hydrogenphosphate [cytosol] | several | - | (622312.4.peg.3580 and 622312.4.peg.3581) or (622312.4.peg.3662 and 622312.4.peg.3667) or (622312.4.peg.3915 and 622312.4.peg.3916) or (622312.4.peg.618 and 622312.4.peg.621 and 622312.4.peg.622 and 622312.4.peg.623) | -
ALAt2r: L-Alanine Reversible Transport via Proton Symport | L-alanine [extracellular space] + proton [extracellular space] <=> L-alanine [cytosol] + proton [cytosol] | several | - | - | -
ALLTNt2r: Allatoin transport in via proton symport | Allantoin [extracellular space] + proton [extracellular space] <=> Allantoin [cytosol] + proton [cytosol] | several | - | 622312.4.peg.511 | -
ARBTpts: arbutin transport via PEP:Pyr PTS | Arbutin [extracellular space] + Phosphoenolpyruvate [cytosol] => Arbutin 6-phosphate [cytosol] + Pyruvate [cytosol] | several | - | (622312.4.peg.2357 and 622312.4.peg.3683 and 622312.4.peg.3685 and 622312.4.peg.3686 and 622312.4.peg.3910 and 622312.4.peg.3911 and 622312.4.peg.3912) or (622312.4.peg.3683 and 622312.4.peg.3685 and 622312.4.peg.3686) | -
ARBabc: L-arabinose transport via ABC system | L-arabinose [extracellular space] + ATP [cytosol] + Water [cytosol] => ADP [cytosol] + L-arabinose [cytosol] + proton [cytosol] + hydrogenphosphate [cytosol] | several | 3.6.3.17 | (622312.4.peg.1585 and 622312.4.peg.1586 and 622312.4.peg.1977 and 622312.4.peg.1979) or 622312.4.peg.81 | -
BTNabc: Biotin transport via ABC system | ATP [cytosol] + Biotin [extracellular space] + Water [cytosol] => ADP [cytosol] + Biotin [cytosol] + proton [cytosol] + hydrogenphosphate [cytosol] | several | - | 622312.4.229_16.peg | -
BUTt2r: Butyrate Transport via Proton Symport, Reversible | Butyrate [extracellular space] + proton [extracellular space] <=> Butyrate [cytosol] + proton [cytosol] | several | - | - | -
CA2abc: calcium transport via ABC system | ATP [cytosol] + calcium(2+) [extracellular space] + Water [cytosol] => ADP [cytosol] + calcium(2+) [cytosol] + proton [cytosol] + hydrogenphosphate [cytosol] | several | 3.6.3, 3.6.3.8 | - | -
CBL1abc: Cob(1)alamin transport via ABC system | ATP [cytosol] + Cob(I)alamin [extracellular space] + Water [cytosol] => ADP [cytosol] + Cob(I)alamin [cytosol] + proton [cytosol] + hydrogenphosphate [cytosol] | several | 3.6.3.33 | 622312.4.peg.1668 and 622312.4.peg.1670 and 622312.4.peg.1671 | -
CBL2abc: Cob(II)alamin transport via ABC system | ATP [cytosol] + Cob(II)alamin [extracellular space] + Water [cytosol] => ADP [cytosol] + Cob(II)alamin [cytosol] + proton [cytosol] + hydrogenphosphate [cytosol] | several | - | 622312.4.peg.1668 and 622312.4.peg.1670 and 622312.4.peg.1671 | -
CD2abc1: cadmium transport out via ABC system | ATP [cytosol] + Cadmium [cytosol] + Water [cytosol] => ADP [cytosol] + Cadmium [extracellular space] + proton [cytosol] + hydrogenphosphate [cytosol] | several | 3.6.3.3, 3.6.3.46 | 622312.4.peg.1593 or 622312.4.peg.2200 or 622312.4.peg.397 | -
CELLBabc: Cellobiose transport via ATP transporter | ATP [cytosol] + cellobiose [extracellular space] + Water [cytosol] => ADP [cytosol] + cellobiose [cytosol] + proton [cytosol] + hydrogenphosphate [cytosol] | several | - | - | -
CGLYabc: L-cysteinylglycine transport via ABC system | ATP [cytosol] + L-cysteinylglycine [extracellular space] + Water [cytosol] => ADP [cytosol] + L-cysteinylglycine [cytosol] + proton [cytosol] + hydrogenphosphate [cytosol] | several | - | (622312.4.peg.3580 and 622312.4.peg.3581) or (622312.4.peg.3662 and 622312.4.peg.3667) or (622312.4.peg.3915 and 622312.4.peg.3916) or (622312.4.peg.618 and 622312.4.peg.621 and 622312.4.peg.622 and 622312.4.peg.623) | -
CO2t: CO2 Transporter via Diffusion | Carbon dioxide [extracellular space] <=> Carbon dioxide [cytosol] | several | - | - | -
COBALTt5: cobalt transport in/out via permease (no H+) | Co2+ [cytosol] <=> Co2+ [extracellular space] | several | - | 622312.4.peg.1824 | -
CSNt6: cytosine transport inout via proton symporter | cytosine [extracellular space] + proton [extracellular space] <=> cytosine [cytosol] + proton [cytosol] | several | - | 622312.4.peg.511 | -
CYSabc: L-cysteine transport via ABC system | ATP [cytosol] + L-cysteine [extracellular space] + Water [cytosol] => ADP [cytosol] + L-cysteine [cytosol] + proton [cytosol] + hydrogenphosphate [cytosol] | several | 3.6.3.21 | 622312.4.3835_19.peg | -
DFDCYTDabc: Gemcitabine (2,2-difluorodeoxycytidine) Purine nucleoside ABC transporter | ATP [cytosol] + Gemcitabine [extracellular space] + Water [cytosol] => ADP [cytosol] + Gemcitabine [cytosol] + proton [cytosol] + hydrogenphosphate [cytosol] | several | - | - | -
DFDURIte: 2,2-Difluorodeoxyuridine export | 2,2-Difluorodeoxyuridine [cytosol] => 2,2-Difluorodeoxyuridine [extracellular space] | several | - | - | -
DPCOAti: dpcoa[c] transporter | Dephospho-CoA [extracellular space] + 2 proton [extracellular space] => Dephospho-CoA [cytosol] + 2 proton [cytosol] | several | - | - | -
DRIBabc: Deoxyribose transport via ABC system | ATP [cytosol] + 2-deoxy-D-ribose [extracellular space] + Water [cytosol] => ADP [cytosol] + 2-deoxy-D-ribose [cytosol] + proton [cytosol] + hydrogenphosphate [cytosol] | several | - | 622312.4.peg.1520 or 622312.4.peg.1761 | -
D_LACt2: D-Lactate Transport via Proton Symport | proton [extracellular space] + D-lactate [extracellular space] <=> proton [cytosol] + D-lactate [cytosol] | several | - | - | -
ETOHt2r: ethanol reversible transport via proton symport | Ethanol [extracellular space] + proton [extracellular space] <=> Ethanol [cytosol] + proton [cytosol] | several | - | - | -
FE2abc: iron (II) transport via ABC system | ATP [cytosol] + Fe2+ [extracellular space] + Water [cytosol] => ADP [cytosol] + Fe2+ [cytosol] + proton [cytosol] + hydrogenphosphate [cytosol] | several | - | 622312.4.peg.1703 or 622312.4.peg.842 | -
FE3abc: iron (III) transport via ABC system | ATP [cytosol] + Fe3+ [extracellular space] + Water [cytosol] => ADP [cytosol] + Fe3+ [cytosol] + proton [cytosol] + hydrogenphosphate [cytosol] | several | 3.6.3.30 | - | -
FOLABCCte: Folate Transport by ABCa11 | ATP [cytosol] + Folate [cytosol] + Water [cytosol] => ADP [cytosol] + Folate [extracellular space] + proton [cytosol] + hydrogenphosphate [cytosol] | several | - | 622312.4.2161_27.peg or 622312.4.2162_27.peg or 622312.4.2163_26.peg | -
FORt: formate transport via diffusion | Formate [extracellular space] <=> Formate [cytosol] | several | - | - | -
FRUpts: D-fructose transport via PEP:Pyr PTS | D-Fructose [extracellular space] + Phosphoenolpyruvate [cytosol] => D-Fructose 1-phosphate [cytosol] + Pyruvate [cytosol] | several | - | 622312.4.peg.2357 and 622312.4.peg.3685 and 622312.4.peg.3686 and 622312.4.peg.3909 and 622312.4.peg.3910 and 622312.4.peg.3911 and 622312.4.peg.3912 | -
FRUt2r: D-fructose transport in via proton symport reversible | D-Fructose [extracellular space] + proton [extracellular space] <=> D-Fructose [cytosol] + proton [cytosol] | several | - | - | -
FUCt2_1: L-fucose transport via proton symport (2 per proton) | 2 L-fucose [extracellular space] + proton [extracellular space] <=> 2 L-fucose [cytosol] + proton [cytosol] | several | - | - | -
GALabc: D-galactose transport via ABC system | ATP [cytosol] + D-Galactose [extracellular space] + Water [cytosol] => ADP [cytosol] + D-Galactose [cytosol] + proton [cytosol] + hydrogenphosphate [cytosol] | several | 3.6.3.17 | 622312.4.peg.1759 or 622312.4.peg.1766 | -
GALt1r: Galactose Transport (Uniport) | D-Galactose [extracellular space] <=> D-Galactose [cytosol] | several | - | 622312.4.3215_11.peg | -
GLCabc: D-glucose transport via ABC system | ATP [cytosol] + D-glucose [extracellular space] + Water [cytosol] => ADP [cytosol] + D-glucose [cytosol] + proton [cytosol] + hydrogenphosphate [cytosol] | several | 3.6.3.17 | (622312.4.peg.1585 and 622312.4.peg.1586 and 622312.4.peg.1977 and 622312.4.peg.1979) or 622312.4.peg.81 | -
GLUt2r: L-glutamate transport via proton symport, reversible | L-glutamate [extracellular space] + proton [extracellular space] <=> L-glutamate [cytosol] + proton [cytosol] | several | - | 622312.4.peg.414 | -
GLYASNabc: Glycyl-L-asparagine transport via ABC system | ATP [cytosol] + Glycyl-L-asparagine [extracellular space] + Water [cytosol] => ADP [cytosol] + Glycyl-L-asparagine [cytosol] + proton [cytosol] + hydrogenphosphate [cytosol] | several | - | (622312.4.peg.3580 and 622312.4.peg.3581) or (622312.4.peg.3662 and 622312.4.peg.3667) or (622312.4.peg.3915 and 622312.4.peg.3916) or (622312.4.peg.618 and 622312.4.peg.621 and 622312.4.peg.622 and 622312.4.peg.623) | -
GLYASPabc: Glycyl-L-aspartate transport via ABC system | ATP [cytosol] + Glycyl-L-aspartate [extracellular space] + Water [cytosol] => ADP [cytosol] + Glycyl-L-aspartate [cytosol] + proton [cytosol] + hydrogenphosphate [cytosol] | several | - | (622312.4.peg.3580 and 622312.4.peg.3581) or (622312.4.peg.3662 and 622312.4.peg.3667) or (622312.4.peg.3915 and 622312.4.peg.3916) or (622312.4.peg.618 and 622312.4.peg.621 and 622312.4.peg.622 and 622312.4.peg.623) | -
GLYCYSabc: Gly-Cys ABC transporter | ATP [cytosol] + Gly-Cys [extracellular space] + Water [cytosol] => ADP [cytosol] + Gly-Cys [cytosol] + proton [cytosol] + hydrogenphosphate [cytosol] | several | - | (622312.4.peg.3580 and 622312.4.peg.3581) or (622312.4.peg.3662 and 622312.4.peg.3667) or (622312.4.peg.3915 and 622312.4.peg.3916) or (622312.4.peg.618 and 622312.4.peg.621 and 622312.4.peg.622 and 622312.4.peg.623) | -
GLYGLNabc: Glycyl-L-glutamine transport via ABC system | ATP [cytosol] + Glycyl-L-glutamine [extracellular space] + Water [cytosol] => ADP [cytosol] + Glycyl-L-glutamine [cytosol] + proton [cytosol] + hydrogenphosphate [cytosol] | several | - | (622312.4.peg.3580 and 622312.4.peg.3581) or (622312.4.peg.3662 and 622312.4.peg.3667) or (622312.4.peg.3915 and 622312.4.peg.3916) or (622312.4.peg.618 and 622312.4.peg.621 and 622312.4.peg.622 and 622312.4.peg.623) | -
GLYGLUabc: Glycyl-L-glutamate transport via ABC system | ATP [cytosol] + Glycyl-L-glutamate [extracellular space] + Water [cytosol] => ADP [cytosol] + Glycyl-L-glutamate [cytosol] + proton [cytosol] + hydrogenphosphate [cytosol] | several | - | (622312.4.peg.3580 and 622312.4.peg.3581) or (622312.4.peg.3662 and 622312.4.peg.3667) or (622312.4.peg.3915 and 622312.4.peg.3916) or (622312.4.peg.618 and 622312.4.peg.621 and 622312.4.peg.622 and 622312.4.peg.623) | -
GLYLEUPEPT1tc: Transport of Glycylleucine by the Apical Pept1 Amino Acid Transporters | Glycylleucine [extracellular space] + proton [extracellular space] => Glycylleucine [cytosol] + proton [cytosol] | several | - | (622312.4.peg.3580 and 622312.4.peg.3581) or (622312.4.peg.3662 and 622312.4.peg.3667) or (622312.4.peg.3915 and 622312.4.peg.3916) or (622312.4.peg.618 and 622312.4.peg.621 and 622312.4.peg.622 and 622312.4.peg.623) | -
GLYMETabc: Glycyl-L-methionine transport via ABC system | ATP [cytosol] + Glycyl-L-methionine [extracellular space] + Water [cytosol] => ADP [cytosol] + Glycyl-L-methionine [cytosol] + proton [cytosol] + hydrogenphosphate [cytosol] | several | - | (622312.4.peg.3580 and 622312.4.peg.3581) or (622312.4.peg.3662 and 622312.4.peg.3667) or (622312.4.peg.3915 and 622312.4.peg.3916) or (622312.4.peg.618 and 622312.4.peg.621 and 622312.4.peg.622 and 622312.4.peg.623) | -
GLYPHEabc: Glycyl-L-phenylalanine transport via ABC system | ATP [cytosol] + Glycylphenylalanine [extracellular space] + Water [cytosol] => ADP [cytosol] + Glycylphenylalanine [cytosol] + proton [cytosol] + hydrogenphosphate [cytosol] | several | - | (622312.4.peg.3580 and 622312.4.peg.3581) or (622312.4.peg.3662 and 622312.4.peg.3667) or (622312.4.peg.3915 and 622312.4.peg.3916) or (622312.4.peg.618 and 622312.4.peg.621 and 622312.4.peg.622 and 622312.4.peg.623) | -
GLYPROabc: Glycyl-L-proline transport via ABC system | ATP [cytosol] + Glycylproline [extracellular space] + Water [cytosol] => ADP [cytosol] + Glycylproline [cytosol] + proton [cytosol] + hydrogenphosphate [cytosol] | several | - | (622312.4.peg.3580 and 622312.4.peg.3581) or (622312.4.peg.3662 and 622312.4.peg.3667) or (622312.4.peg.3915 and 622312.4.peg.3916) or (622312.4.peg.618 and 622312.4.peg.621 and 622312.4.peg.622 and 622312.4.peg.623) | -
GLYTYRabc: Glycyl-L-tyrosine transport via ABC system | ATP [cytosol] + Glycyl-L-tyrosine [extracellular space] + Water [cytosol] => ADP [cytosol] + Glycyl-L-tyrosine [cytosol] + proton [cytosol] + hydrogenphosphate [cytosol] | several | - | (622312.4.peg.3580 and 622312.4.peg.3581) or (622312.4.peg.3662 and 622312.4.peg.3667) or (622312.4.peg.3915 and 622312.4.peg.3916) or (622312.4.peg.618 and 622312.4.peg.621 and 622312.4.peg.622 and 622312.4.peg.623) | -
H2Ot: H2O Transport via Diffusion | Water [extracellular space] <=> Water [cytosol] | several | - | - | -
H2td: hydrogen transport | Hydrogen [cytosol] <=> Hydrogen [extracellular space] | several | - | - | -
HG2abc: Mercury (Hg+2) ABC transporter | ATP [cytosol] + Water [cytosol] + Hg2+ [cytosol] => ADP [cytosol] + proton [cytosol] + Hg2+ [extracellular space] + hydrogenphosphate [cytosol] | several | - | 622312.4.peg.1593 or 622312.4.peg.2200 or 622312.4.peg.397 | -
HMPyrHsym: Hydroxymethylpyrimidine transport via proton symporter | 4-Amino-5-hydroxymethyl-2-methylpyrimidine [extracellular space] + proton [extracellular space] => 4-Amino-5-hydroxymethyl-2-methylpyrimidine [cytosol] + proton [cytosol] | several | - | 622312.4.197.peg | -
HYXNt: Hypoxanthine Transport | Hypoxanthine [extracellular space] <=> Hypoxanthine [cytosol] | several | - | 622312.4.peg.51 | -
ILEabc: L-isoleucine transport via ABC system | ATP [cytosol] + Water [cytosol] + L-isoleucine [extracellular space] => ADP [cytosol] + proton [cytosol] + L-isoleucine [cytosol] + hydrogenphosphate [cytosol] | several | - | 622312.4.626_22.peg or 622312.4.627_23.peg or 622312.4.628_26.peg or 622312.4.629_25.peg or 622312.4.630_24.peg | -
INULINabc: Inulin import through ABC transport system | ATP [cytosol] + Water [cytosol] + Chicory inulin [extracellular space] => ADP [cytosol] + proton [cytosol] + Chicory inulin [cytosol] + hydrogenphosphate [cytosol] | several | - | - | -
LACTLt: Lactulose transport via proton symport | proton [extracellular space] + Lactulose [extracellular space] <=> proton [cytosol] + Lactulose [cytosol] | several | - | 622312.4.3215_11.peg | -
LEUabc: L-leucine transport via ABC system | ATP [cytosol] + Water [cytosol] + L-leucine [extracellular space] => ADP [cytosol] + proton [cytosol] + L-leucine [cytosol] + hydrogenphosphate [cytosol] | several | - | 622312.4.626_22.peg or 622312.4.627_23.peg or 622312.4.628_26.peg or 622312.4.629_25.peg or 622312.4.630_24.peg | -
LNLCt: Linoleic Acid (N-C18:2) Transport in via Diffusion | linoleate [extracellular space] <=> linoleate [cytosol] | several | - | - | -
L_LACt2r: L-Lactate Reversible Transport via Proton Symport | proton [extracellular space] + L-lactate [extracellular space] <=> proton [cytosol] + L-lactate [cytosol] | several | - | - | -
MALTHXabc: maltohexaose transport via ABC system | ATP [cytosol] + Water [cytosol] + Maltohexaose [extracellular space] => ADP [cytosol] + proton [cytosol] + Maltohexaose [cytosol] + hydrogenphosphate [cytosol] | several | - | (622312.4.peg.1359 and 622312.4.peg.1360 and 622312.4.peg.1361) or (622312.4.peg.3751 and 622312.4.peg.3752 and 622312.4.peg.3753) | -
MALTTRabc: Maltotriose transport via ABC system | ATP [cytosol] + Water [cytosol] + maltotriose [extracellular space] => ADP [cytosol] + proton [cytosol] + maltotriose [cytosol] + hydrogenphosphate [cytosol] | several | 3.6.3 | (622312.4.peg.1359 and 622312.4.peg.1360 and 622312.4.peg.1361) or (622312.4.peg.3751 and 622312.4.peg.3752 and 622312.4.peg.3753) | -
MALTabc: maltose transport via ABC system | ATP [cytosol] + Water [cytosol] + Maltose [extracellular space] => ADP [cytosol] + proton [cytosol] + Maltose [cytosol] + hydrogenphosphate [cytosol] | several | 3.6.3.19 | (622312.4.peg.1359 and 622312.4.peg.1360 and 622312.4.peg.1361 and 622312.4.peg.81) or (622312.4.peg.1585 and 622312.4.peg.1586 and 622312.4.peg.1977 and 622312.4.peg.1979 and 622312.4.peg.3751 and 622312.4.peg.3752 and 622312.4.peg.3753) | -
MANTRabc: mannotriose transport via ABC transporter | ATP [cytosol] + Water [cytosol] + mannotriose (beta-1,4) [extracellular space] => ADP [cytosol] + proton [cytosol] + mannotriose (beta-1,4) [cytosol] + hydrogenphosphate [cytosol] | several | - | - | -
MELIBt2r: Melibiose transport in via symport, reversible | proton [extracellular space] + Melibiose [extracellular space] <=> proton [cytosol] + Melibiose [cytosol] | several | - | 622312.4.peg.1104 | -
METALAabc: L-methionyl-L-alanine transport via ABC system | ATP [cytosol] + Water [cytosol] + L-methionyl-L-alanine [extracellular space] => ADP [cytosol] + proton [cytosol] + L-methionyl-L-alanine [cytosol] + hydrogenphosphate [cytosol] | several | - | (622312.4.peg.3580 and 622312.4.peg.3581) or (622312.4.peg.3662 and 622312.4.peg.3667) or (622312.4.peg.3915 and 622312.4.peg.3916) or (622312.4.peg.618 and 622312.4.peg.621 and 622312.4.peg.622 and 622312.4.peg.623) | -
METDabc: D-methionine transport via ABC system | ATP [cytosol] + Water [cytosol] + D-Methionine [extracellular space] => ADP [cytosol] + proton [cytosol] + D-Methionine [cytosol] + hydrogenphosphate [cytosol] | several | - | 622312.4.peg.2742 and 622312.4.peg.2743 | -
METSOX1abc: L-methionine S-oxide transport via ABC system | ATP [cytosol] + Water [cytosol] + L-Methionine Sulfoxide [extracellular space] => ADP [cytosol] + proton [cytosol] + L-Methionine Sulfoxide [cytosol] + hydrogenphosphate [cytosol] | several | - | 622312.4.peg.2742 and 622312.4.peg.2743 | -
METSOX2abc: L-methionine R-oxide transport via ABC system | ATP [cytosol] + Water [cytosol] + L-methionine-R-sulfoxide [extracellular space] => ADP [cytosol] + proton [cytosol] + L-methionine-R-sulfoxide [cytosol] + hydrogenphosphate [cytosol] | several | - | 622312.4.peg.2742 and 622312.4.peg.2743 | -
METabc: L-methionine transport via ABC system | ATP [cytosol] + Water [cytosol] + L-methionine [extracellular space] => ADP [cytosol] + proton [cytosol] + L-methionine [cytosol] + hydrogenphosphate [cytosol] | several | - | 622312.4.2368_23.peg or 622312.4.2400_23.peg or 622312.4.2742_25.peg or 622312.4.2743_24.peg or 622312.4.2744_23.peg or 622312.4.3720_23.peg or 622312.4.509_23.peg | -
MNabc: manganese transport via ABC system | ATP [cytosol] + Water [cytosol] + Mn2+ [extracellular space] => ADP [cytosol] + proton [cytosol] + Mn2+ [cytosol] + hydrogenphosphate [cytosol] | several | 3.6.3.35 | - | -
NACt2r: Nicotinic acid transport by proton symport reversible | proton [cytosol] + Nicotinate [cytosol] <=> proton [extracellular space] + Nicotinate [extracellular space] | several | - | - | -
NAt3_1: Sodium Proton Antiporter (H:Na Is 1:1) | proton [extracellular space] + Sodium [cytosol] <=> proton [cytosol] + Sodium [extracellular space] | several | - | 622312.4.peg.818 or 622312.4.peg.818 | -
NH4tb: Transport of Ammonium ion | Ammonium [extracellular space] <=> Ammonium [cytosol] | several | 3.2.1.18 | - | -
O2t: O2 Transport (Diffusion) | O2 [extracellular space] <=> O2 [cytosol] | several | - | - | -
PBt: Lead (Pb+2) ABC transporter | ATP [cytosol] + Water [cytosol] + Lead [cytosol] => ADP [cytosol] + proton [cytosol] + Lead [extracellular space] + hydrogenphosphate [cytosol] | several | - | 622312.4.peg.1593 or 622312.4.peg.2200 or 622312.4.peg.397 | -
PIabc: phosphate transport via ABC system | ATP [cytosol] + Water [cytosol] + hydrogenphosphate [extracellular space] => ADP [cytosol] + proton [cytosol] + 2 hydrogenphosphate [cytosol] | several | 3.6.3.27 | 622312.4.peg.3925 and 622312.4.peg.3926 and 622312.4.peg.3927 and 622312.4.peg.3928 | -
PIt7ir | 3 Sodium [extracellular space] + hydrogenphosphate [extracellular space] => 3 Sodium [cytosol] + hydrogenphosphate [cytosol] | several | - | 622312.4.peg.1408 | -
PNTOabc: Pantothenate transport via ECF transporter | ATP [cytosol] + Water [cytosol] + (R)-Pantothenate [extracellular space] => ADP [cytosol] + proton [cytosol] + hydrogenphosphate [cytosol] + (R)-Pantothenate [cytosol] | several | - | 622312.4.754.peg | -
PPALt2r: Propanal transport in via proton symport | proton [extracellular space] + Propanal [extracellular space] <=> proton [cytosol] + Propanal [cytosol] | several | - | - | -
PPAt2r: Propionate transport via proton symport reversible | proton [cytosol] + Propionate [cytosol] <=> proton [extracellular space] + Propionate [extracellular space] | several | - | - | -
PPOHt2r: Propanol transport via proton symport, reversible | proton [extracellular space] + 1-Propanol [extracellular space] <=> proton [cytosol] + 1-Propanol [cytosol] | several | - | - | -
PTRCabc: Putrescine-ABC transport | ATP [cytosol] + Water [cytosol] + Putrescine [extracellular space] => ADP [cytosol] + proton [cytosol] + hydrogenphosphate [cytosol] + Putrescine [cytosol] | several | 3.6.3.31 | 622312.4.peg.2462 and 622312.4.peg.2463 and 622312.4.peg.2464 and 622312.4.peg.2465 | -
PYDXNabc: Pyridoxine transport via ECF transporter | ATP [cytosol] + Water [cytosol] + Pyridoxine [extracellular space] => ADP [cytosol] + proton [cytosol] + hydrogenphosphate [cytosol] + Pyridoxine [cytosol] | several | - | 622312.4.1878_17.peg or 622312.4.2598_18.peg | -
PYDXtr: Transport of Pyridoxal | Pyridoxal [extracellular space] <=> Pyridoxal [cytosol] | several | - | - | -
RIBFLVt2r: riboflavin transport in via proton symport reversible | proton [extracellular space] + Riboflavin [extracellular space] <=> proton [cytosol] + Riboflavin [cytosol] | several | - | 622312.4.peg.746 | -
RIBFLVt3: Riboflavin Transport (ATP Dependent) | ATP [cytosol] + Water [cytosol] + Riboflavin [extracellular space] => ADP [cytosol] + proton [cytosol] + hydrogenphosphate [cytosol] + Riboflavin [cytosol] | several | - | 622312.4.746.peg | -
SALCpts: salicin transport via PEP:Pyr PTS | Phosphoenolpyruvate [cytosol] + Salicin [extracellular space] => Pyruvate [cytosol] + Salicin 6-phosphate [cytosol] | several | - | (622312.4.peg.2357 and 622312.4.peg.3683 and 622312.4.peg.3685 and 622312.4.peg.3686 and 622312.4.peg.3910 and 622312.4.peg.3911 and 622312.4.peg.3912) or (622312.4.peg.3683 and 622312.4.peg.3685 and 622312.4.peg.3686) | -
SERt2r: L-serine reversible transport via proton symport | proton [extracellular space] + L-serine [extracellular space] <=> proton [cytosol] + L-serine [cytosol] | several | - | - | -
SO4t2: sulfate transport in via proton symport | proton [extracellular space] + sulfate [extracellular space] <=> proton [cytosol] + sulfate [cytosol] | several | - | - | -
SPMDabc: spermidine transport via ABC system | ATP [cytosol] + Water [cytosol] + Spermidine [extracellular space] => ADP [cytosol] + proton [cytosol] + hydrogenphosphate [cytosol] + Spermidine [cytosol] | several | 3.6.3.31 | 622312.4.peg.2462 and 622312.4.peg.2463 and 622312.4.peg.2464 and 622312.4.peg.2465 | -
STYSabc: stachyose transport via ABC system (import) | ATP [cytosol] + Water [cytosol] + Stachyose [extracellular space] => ADP [cytosol] + proton [cytosol] + hydrogenphosphate [cytosol] + Stachyose [cytosol] | several | - | - | -
SUCRt2: sucrose transport in via proton symport | proton [extracellular space] + Sucrose [extracellular space] => proton [cytosol] + Sucrose [cytosol] | several | - | - | -
TAURabc: taurine transport via ABC system | ATP [cytosol] + Water [cytosol] + Taurine [extracellular space] => ADP [cytosol] + proton [cytosol] + hydrogenphosphate [cytosol] + Taurine [cytosol] | several | 3.6.3.36 | 622312.4.peg.3980 | -
THMabc: thiamine transport via ABC system | ATP [cytosol] + Water [cytosol] + Thiamin [extracellular space] => ADP [cytosol] + proton [cytosol] + hydrogenphosphate [cytosol] + Thiamin [cytosol] | several | - | 622312.4.2119_25.peg | -
THMt3: Thiamine Transport in via Proton Antiport | proton [cytosol] + Thiamin [extracellular space] <=> proton [extracellular space] + Thiamin [cytosol] | several | - | 622312.4.peg.511 | -
TRPabc: L-tryptophan transport in via ABC transporter | ATP [cytosol] + Water [cytosol] + L-tryptophan [extracellular space] => ADP [cytosol] + proton [cytosol] + hydrogenphosphate [cytosol] + L-tryptophan [cytosol] | several | - | 622312.4.329_16.peg or 622312.4.330_16.peg or 622312.4.331_15.peg or 622312.4.332_14.peg | -
URAt2r: uracil transport in via proton symport reversible | proton [extracellular space] + uracil [extracellular space] <=> proton [cytosol] + uracil [cytosol] | several | - | 622312.4.peg.511 or 622312.4.peg.748 | -
VALabc: L-valine transport via ABC system | ATP [cytosol] + Water [cytosol] + L-valine [extracellular space] => ADP [cytosol] + proton [cytosol] + hydrogenphosphate [cytosol] + L-valine [cytosol] | several | - | 622312.4.626_22.peg or 622312.4.627_23.peg or 622312.4.628_26.peg or 622312.4.629_25.peg or 622312.4.630_24.peg | -
XYLOTTRabc: Xylotetraose transport via ABC system | ATP [cytosol] + Water [cytosol] + Xylooligosaccharide, xylotetraose [extracellular space] => ADP [cytosol] + proton [cytosol] + hydrogenphosphate [cytosol] + Xylooligosaccharide, xylotetraose [cytosol] | several | - | - | -
XYLt: D-Xylose Reversible Transport | aldehydo-D-xylose [extracellular space] <=> aldehydo-D-xylose [cytosol] | several | - | 622312.4.peg.3215 | -
ZNabc: zinc transport via ABC system | ATP [cytosol] + Water [cytosol] + Zinc [extracellular space] => ADP [cytosol] + proton [cytosol] + hydrogenphosphate [cytosol] + Zinc [cytosol] | several | 3.6.3.5 | - | -
r1144: Major Facilitator (Mfs) Tcdb:2.A.18.6.3 | L-glutamate [extracellular space] + Sodium [extracellular space] => L-glutamate [cytosol] + Sodium [cytosol] | several | - | 622312.4.peg.414 | -
r1520: ATP-Binding Cassette (ABC) Tcdb:3.A.1.211.1 | ATP [cytosol] + Water [cytosol] + gamma-linolenate [cytosol] => ADP [cytosol] + proton [cytosol] + gamma-linolenate [extracellular space] + hydrogenphosphate [cytosol] | several | - | - | -
r2137: Major Facilitator(MFS) TCDB:2.A.1.14.6 | Chloride [extracellular space] <=> Chloride [cytosol] | several | - | - | -
t7ACZP: 7-Aminoclonazepam transport, reversible, hypothetical reaction | 7-Aminoclonazepam [extracellular space] <=> 7-Aminoclonazepam [cytosol] | several | - | - | -
tANZP: 7-Amino Nitrozepam transport, reversible, hypothetical reaction | 7-Amino Nitrozepam [extracellular space] <=> 7-Amino Nitrozepam [cytosol] | several | - | - | -
tCAP: Chloramphenicol transport, reversible, hypothetical reaction | Chloramphenicol [extracellular space] <=> Chloramphenicol [cytosol] | several | - | - | -
tCZP: Clonazepam transport, reversible, hypothetical reaction | Clonazepam [extracellular space] <=> Clonazepam [cytosol] | several | - | - | -
tNCAP: Nitrosochloramphenicol transport, reversible, hypothetical reaction | Nitrosochloramphenicol [extracellular space] <=> Nitrosochloramphenicol [cytosol] | several | - | - | -
tNZP: Nitrazepam transport, reversible, hypothetical reaction | Nitrazepam, Benzalin, Neozepam [extracellular space] <=> Nitrazepam, Benzalin, Neozepam [cytosol] | several | - | - | -
Cuabc: Copper transport via ABC system | ATP [cytosol] + Cu2+ [extracellular space] + Water [cytosol] => ADP [cytosol] + Cu2+ [cytosol] + proton [cytosol] + hydrogenphosphate [cytosol] | several | 3.6.3.4 | 622312.4.peg.1593 or 622312.4.peg.2200 or 622312.4.peg.397 | -
Cut1: Copper export via ATPase | ATP [cytosol] + Cu2+ [cytosol] + Water [cytosol] => ADP [cytosol] + Cu2+ [extracellular space] + proton [cytosol] + hydrogenphosphate [cytosol] | several | 3.6.3, 3.6.3.4 | 622312.4.peg.1593 or 622312.4.peg.2200 or 622312.4.peg.397 | -
Kt1r: potassium transport via uniport reversible (facilitated diffusion) | potassium [extracellular space] <=> potassium [cytosol] | several | - | - | -
Kt3: potassium proton antiporter irreversible | proton [extracellular space] + potassium [cytosol] => proton [cytosol] + potassium [extracellular space] | several | - | (622312.4.peg.1830 and 622312.4.peg.1831) or (622312.4.peg.3176 and 622312.4.peg.3177) | -
MG2abc: magnesium transport via ABC system | ATP [cytosol] + Water [cytosol] + magnesium [extracellular space] => ADP [cytosol] + proton [cytosol] + magnesium [cytosol] + hydrogenphosphate [cytosol] | several | 3.6.3.2 | - | -
MGt5: magnesium transport in/out via permease (no H+) | magnesium [cytosol] <=> magnesium [extracellular space] | several | - | 622312.4.peg.1824 or 622312.4.peg.2001 | -
RIBABCte: D-ribose transport out via ABC system | ATP [cytosol] + Water [cytosol] + D-ribose [cytosol] => ADP [cytosol] + proton [cytosol] + hydrogenphosphate [cytosol] + D-ribose [extracellular space] | several | - | 622312.4.peg.1520 or 622312.4.peg.1761 | -
RIBabc: D-ribose transport via ABC system | ATP [cytosol] + Water [cytosol] + D-ribose [extracellular space] => ADP [cytosol] + proton [cytosol] + hydrogenphosphate [cytosol] + D-ribose [cytosol] | several | 3.6.3.17 | 622312.4.peg.1520 or 622312.4.peg.1761 | -

Genes: 622312.4.peg.2357, 622312.4.peg.3682, 622312.4.peg.3685, 622312.4.peg.3686, 622312.4.peg.3910, 622312.4.peg.3911, 622312.4.peg.3912, 622312.4.1668_54.peg, 622312.4.1670_56.peg, 622312.4.1671_55.peg, 622312.4.peg.3580, 622312.4.peg.3581, 622312.4.peg.3662, 622312.4.peg.3667, 622312.4.peg.3915, 622312.4.peg.3916, 622312.4.peg.618, 622312.4.peg.621, 622312.4.peg.622, 622312.4.peg.623, 622312.4.peg.511, 622312.4.peg.3683, 622312.4.peg.1585, 622312.4.peg.1586, 622312.4.peg.1977, 622312.4.peg.1979, 622312.4.peg.81, 622312.4.229_16.peg, 622312.4.peg.1668, 622312.4.peg.1670, 622312.4.peg.1671, 622312.4.peg.1593, 622312.4.peg.2200, 622312.4.peg.397, 622312.4.peg.1824, 622312.4.3835_19.peg, 622312.4.peg.1520, 622312.4.peg.1761, 622312.4.peg.1703, 622312.4.peg.842, 622312.4.2161_27.peg, 622312.4.2162_27.peg, 622312.4.2163_26.peg, 622312.4.peg.3909, 622312.4.peg.1759, 622312.4.peg.1766, 622312.4.3215_11.peg, 622312.4.peg.414, 622312.4.197.peg, 622312.4.peg.51, 622312.4.626_22.peg, 622312.4.627_23.peg, 622312.4.628_26.peg, 622312.4.629_25.peg, 622312.4.630_24.peg, 622312.4.peg.1830, 622312.4.peg.1831, 622312.4.peg.3176, 622312.4.peg.3177, 622312.4.peg.1359, 622312.4.peg.1360, 622312.4.peg.1361, 622312.4.peg.3751, 622312.4.peg.3752, 622312.4.peg.3753, 622312.4.peg.1104, 622312.4.peg.2742, 622312.4.peg.2743, 622312.4.2368_23.peg, 622312.4.2400_23.peg, 622312.4.2742_25.peg, 622312.4.2743_24.peg, 622312.4.2744_23.peg, 622312.4.3720_23.peg, 622312.4.509_23.peg, 622312.4.peg.2001, 622312.4.peg.818, 622312.4.peg.3925, 622312.4.peg.3926, 622312.4.peg.3927, 622312.4.peg.3928, 622312.4.peg.1408, 622312.4.754.peg, 622312.4.peg.2462, 622312.4.peg.2463, 622312.4.peg.2464, 622312.4.peg.2465, 622312.4.1878_17.peg, 622312.4.2598_18.peg, 622312.4.peg.746, 622312.4.746.peg, 622312.4.peg.3980, 622312.4.2119_25.peg, 622312.4.329_16.peg, 622312.4.330_16.peg, 622312.4.331_15.peg, 622312.4.332_14.peg, 622312.4.peg.748, 622312.4.peg.3215